One subsystem of AGORA2 Bacillus wiedmannii MM3, a genome-scale metabolic model of Bacillus wiedmannii MM3, version 2.01: 127 reactions and 32 genes (part 2 of 2).

66. 10-methyl-3-oxo-undecanoyl-ACPNADP+ oxidoreductase, EC 1.1.1.100
   10-methyl-3-oxo-undecanoyl-ACP + proton + Nicotinamide adenine dinucleotide phosphate - reduced <=> 10-methyl-3-hydroxy-undecanoyl-ACP + Nicotinamide adenine dinucleotide phosphate  (cytosol)
   Genes: BCERE0006_RS16675 or BCERE0006_RS08970 or BCERE0006_RS18885 or BCERE0006_RS18040 or BCERE0006_RS21895 or BCERE0006_RS00780 or BCERE0006_RS11180

67. 3-hydroxyacyl-CoA dehydratase (3-hydroxyisobutyryl-CoA), EC 4.2.1.17
   2-Methylprop-2-enoyl-CoA + Water => (S)-3-Hydroxyisobutyryl-CoA  (cytosol)
   Genes: BCERE0006_RS21535 or WP_000454173.1 or WP_000914190.1 or WP_001101451.1 or WP_000911294.1

68. 3-hydroxyacyl-CoA ((R)-3-hydroxybutanoyl-CoA), EC 4.2.1.55
   (R)-3-hydroxybutanoyl-CoA(4-) <=> crotonoyl-CoA(4-) + Water  (cytosol)
   Genes: BCERE0006_RS06120 or WP_000939827.1 or WP_001067917.1 or BCERE0006_RS04090

69. 3-hydroxyacyl-CoA dehydratase (3-hydroxybutanoyl-CoA), EC 4.2.1.17
   (S)-3-hydroxybutanoyl-CoA(4-) <=> crotonoyl-CoA(4-) + Water  (cytosol)
   Genes: WP_000454173.1 or BCERE0006_RS21535 or WP_000911294.1 or WP_000914190.1 or WP_001101451.1

70. 2-Methylprop-2-enoyl-CoA (2-Methylbut-2-enoyl-CoA), EC 4.2.1.17
   2-methylcrotonoyl-CoA(4-) + Water <=> (2S,3S)-3-hydroxy-2-methylbutanoyl-CoA(4-)  (cytosol)
   Genes: (WP_000911294.1 or WP_000914190.1 or WP_001101451.1 or WP_000454173.1 or BCERE0006_RS21535) or BCERE0006_RS23490

71. 3-hydroxyacyl-CoA dehydrogenase (2-Methylacetoacetyl-CoA), EC 1.1.1.35
   (2S,3S)-3-hydroxy-2-methylbutanoyl-CoA(4-) + Nicotinamide adenine dinucleotide <=> 2-methylacetoacetyl-CoA(4-) + proton + Nicotinamide adenine dinucleotide - reduced  (cytosol)
   Genes: ((WP_000486366.1 or BCERE0006_RS23490) and BCERE0006_RS23490) or (WP_000486366.1 or BCERE0006_RS23490)

72. Fatty-Acid- Coenzyme A Ligase (Tetradecanoate), EC 6.2.1.3
   ATP + Coenzyme A + tetradecanoate (n-C14:0) => AMP + Diphosphate + Tetradecanoyl-CoA (n-C14:0CoA)  (cytosol)
   Genes: WP_000414729.1 or BCERE0006_RS21545 or BCERE0006_RS04985 or WP_000473155.1 or WP_000980196.1 or BCERE0006_RS04020 or WP_000281965.1 or BCERE0006_RS16010 or BCERE0006_RS17100 or WP_001055153.1

73. C160 Fatty Acid Activation, EC 6.2.1.3
   ATP + Coenzyme A + Hexadecanoate (n-C16:0) => AMP + Palmitoyl-CoA (n-C16:0CoA) + Diphosphate  (cytosol)
   Genes: (WP_000414729.1 or BCERE0006_RS21545 or BCERE0006_RS04985 or WP_000473155.1 or WP_000980196.1 or BCERE0006_RS04020 or WP_000281965.1 or BCERE0006_RS16010 or BCERE0006_RS17100 or WP_001055153.1) or BCERE0006_RS11535

74. Fatty-Acid- Coenzyme A Ligase (Hexadecenoate)
   ATP + Coenzyme A + Hexadecenoate (n-C16:1) <=> AMP + Hexadecenoyl-CoA (n-C16:1CoA) + Diphosphate  (cytosol)
   Genes: WP_000473155.1 or BCERE0006_RS04020 or WP_000980196.1 or WP_000414729.1 or BCERE0006_RS04985 or BCERE0006_RS21545 or WP_001055153.1 or BCERE0006_RS16010 or WP_000281965.1 or BCERE0006_RS17100

75. C180 Fatty Acid Activation, EC 6.2.1.3
   ATP + Coenzyme A + octadecanoate (n-C18:0) => AMP + Diphosphate + Stearoyl-CoA (n-C18:0CoA)  (cytosol)
   Genes: BCERE0006_RS17100 or WP_000281965.1 or BCERE0006_RS16010 or WP_001055153.1 or BCERE0006_RS21545 or BCERE0006_RS04985 or WP_000414729.1 or WP_000980196.1 or BCERE0006_RS04020 or WP_000473155.1

76. C181 Fatty Acid Activation, EC 6.2.1.3
   ATP + Coenzyme A + octadecenoate (n-C18:1) => AMP + Octadecenoyl-CoA (n-C18:1CoA) + Diphosphate  (cytosol)
   Genes: WP_001055153.1 or BCERE0006_RS16010 or WP_000281965.1 or BCERE0006_RS17100 or WP_000473155.1 or BCERE0006_RS04020 or WP_000980196.1 or WP_000414729.1 or BCERE0006_RS04985 or BCERE0006_RS21545

77. fatty-acid--CoA ligase (ANTEISO15), EC 6.2.1.3
   ATP + Coenzyme A + Fatty acid (Anteiso-C15:0) <=> fa4coa,Anteiso-C15:0 CoA Anteisopentadecanoyl-CoA + AMP + Diphosphate  (cytosol)
   Genes: BCERE0006_RS17100 or WP_000281965.1 or BCERE0006_RS16010 or WP_001055153.1 or BCERE0006_RS04985 or BCERE0006_RS21545 or WP_000414729.1 or BCERE0006_RS04020 or WP_000980196.1 or WP_000473155.1

78. fatty-acid--CoA ligase (ANTEISO17), EC 6.2.1.3
   ATP + Coenzyme A + Fatty acid (Anteiso-C17:0) <=> fa12coa,Anteiso-C17:0 CoA Anteisoheptadecanoyl-CoA + AMP + Diphosphate  (cytosol)
   Genes: WP_000414729.1 or BCERE0006_RS04985 or BCERE0006_RS21545 or WP_000473155.1 or WP_000980196.1 or BCERE0006_RS04020 or BCERE0006_RS16010 or WP_000281965.1 or BCERE0006_RS17100 or WP_001055153.1

79. fatty-acid--CoA ligase (ISO14), EC 6.2.1.3
   ATP + Coenzyme A + Fatty acid (Iso-C14:0) <=> AMP + fa1coa,Iso-C14:0 CoA Isotetradecanoyl-CoA + Diphosphate  (cytosol)
   Genes: WP_001055153.1 or BCERE0006_RS17100 or BCERE0006_RS16010 or WP_000281965.1 or BCERE0006_RS04020 or WP_000980196.1 or WP_000473155.1 or BCERE0006_RS04985 or BCERE0006_RS21545 or WP_000414729.1

80. fatty-acid--CoA ligase (ISO15), EC 6.2.1.3
   ATP + Coenzyme A + Fatty acid (Iso-C15:0) <=> AMP + fa3coa,Iso-C15:0 CoA Isopentadecanoyl-CoA + Diphosphate  (cytosol)
   Genes: WP_000281965.1 or BCERE0006_RS16010 or BCERE0006_RS17100 or WP_001055153.1 or WP_000414729.1 or BCERE0006_RS04985 or BCERE0006_RS21545 or WP_000473155.1 or WP_000980196.1 or BCERE0006_RS04020

81. fatty-acid--CoA ligase (ISO16), EC 6.2.1.3
   ATP + Coenzyme A + Fatty acid (iso-C16:0) <=> AMP + fa6coa,Iso-C16:0 CoA Isohexadecanoyl-CoA + Diphosphate  (cytosol)
   Genes: WP_000414729.1 or BCERE0006_RS04985 or BCERE0006_RS21545 or WP_000473155.1 or BCERE0006_RS04020 or WP_000980196.1 or BCERE0006_RS16010 or WP_000281965.1 or BCERE0006_RS17100 or WP_001055153.1

82. fatty-acid--CoA ligase (ISO17), EC 6.2.1.3
   ATP + Coenzyme A + Fatty acid (Iso-C17:0) <=> AMP + fa11coa, Iso-C17:0 CoA Isoheptadecanoyl-CoA + Diphosphate  (cytosol)
   Genes: WP_001055153.1 or WP_000281965.1 or BCERE0006_RS16010 or BCERE0006_RS17100 or WP_000473155.1 or BCERE0006_RS04020 or WP_000980196.1 or WP_000414729.1 or BCERE0006_RS21545 or BCERE0006_RS04985

83. 3-hydroxyacyl-CoA dehydrogenase (acetoacetyl-CoA), EC 1.1.1.35
   Acetoacetyl-CoA + proton + Nicotinamide adenine dinucleotide - reduced <=> (S)-3-hydroxybutanoyl-CoA(4-) + Nicotinamide adenine dinucleotide  (cytosol)
   Genes: ((BCERE0006_RS23490 or WP_000486366.1) and BCERE0006_RS23490) or (WP_000486366.1 or BCERE0006_RS23490)

84. 3-hydroxyacyl-CoA dehydrogenase (3-oxohexanoyl-CoA), EC 1.1.1.35
   3-Oxohexanoyl-CoA + proton + Nicotinamide adenine dinucleotide - reduced <=> (S)-3-Hydroxyhexanoyl-CoA + Nicotinamide adenine dinucleotide  (cytosol)
   Genes: ((BCERE0006_RS23490 or WP_000486366.1) and BCERE0006_RS23490) or (WP_000486366.1 or BCERE0006_RS23490)

85. 3-hydroxyacyl-CoA dehydrogenase (3-oxooctanoyl-CoA), EC 1.1.1.35
   3-Oxooctanoyl-CoA + proton + Nicotinamide adenine dinucleotide - reduced <=> (S)-3-Hydroxyoctanoyl-CoA + Nicotinamide adenine dinucleotide  (cytosol)
   Genes: (BCERE0006_RS23490 and (WP_000486366.1 or BCERE0006_RS23490)) or (WP_000486366.1 or BCERE0006_RS23490)

86. 3-hydroxyacyl-CoA dehydratase (3-hydroxyoctanoyl-CoA), EC 4.2.1.17
   (S)-3-Hydroxyoctanoyl-CoA <=> Water + trans-Oct-2-enoyl-CoA  (cytosol)
   Genes: WP_000911294.1 or WP_001101451.1 or WP_000914190.1 or WP_000454173.1 or BCERE0006_RS21535

87. 3-hydroxyacyl-CoA dehydrogenase (3-oxodecanoyl-CoA), EC 1.1.1.35
   3-Oxodecanoyl-CoA + proton + Nicotinamide adenine dinucleotide - reduced <=> (S)-3-Hydroxydecanoyl-CoA + Nicotinamide adenine dinucleotide  (cytosol)
   Genes: (BCERE0006_RS23490 and (BCERE0006_RS23490 or WP_000486366.1)) or (WP_000486366.1 or BCERE0006_RS23490)

88. 3-hydroxyacyl-CoA dehydratase (3-hydroxydecanoyl-CoA), EC 4.2.1.17
   (S)-3-Hydroxydecanoyl-CoA <=> trans-Dec-2-enoyl-CoA + Water  (cytosol)
   Genes: WP_001101451.1 or WP_000914190.1 or WP_000911294.1 or BCERE0006_RS21535 or WP_000454173.1

89. 3-hydroxyacyl-CoA dehydrogenase (3-oxododecanoyl-CoA), EC 1.1.1.35
   3-Oxododecanoyl-CoA + proton + Nicotinamide adenine dinucleotide - reduced <=> (S)-3-Hydroxydodecanoyl-CoA + Nicotinamide adenine dinucleotide  (cytosol)
   Genes: ((WP_000486366.1 or BCERE0006_RS23490) and BCERE0006_RS23490) or (WP_000486366.1 or BCERE0006_RS23490)

90. 3-hydroxyacyl-CoA dehydratase (3-hydroxydodecanoyl-CoA), EC 4.2.1.17
   (S)-3-Hydroxydodecanoyl-CoA <=> trans-Dodec-2-enoyl-CoA + Water  (cytosol)
   Genes: WP_000914190.1 or WP_001101451.1 or WP_000911294.1 or BCERE0006_RS21535 or WP_000454173.1

91. 3-hydroxyacyl-CoA dehydrogenase (3-oxotetradecanoyl-CoA), EC 1.1.1.35
   3-Oxotetradecanoyl-CoA + proton + Nicotinamide adenine dinucleotide - reduced <=> (S)-3-Hydroxytetradecanoyl-CoA + Nicotinamide adenine dinucleotide  (cytosol)
   Genes: ((WP_000486366.1 or BCERE0006_RS23490) and BCERE0006_RS23490) or (BCERE0006_RS23490 or WP_000486366.1)

92. 3-hydroxyacyl-CoA dehydratase (3-hydroxytetradecanoyl-CoA), EC 4.2.1.17
   (S)-3-Hydroxytetradecanoyl-CoA <=> Water + trans-Tetradec-2-enoyl-CoA  (cytosol)
   Genes: WP_000454173.1 or BCERE0006_RS21535 or WP_000911294.1 or WP_000914190.1 or WP_001101451.1

93. 3-hydroxyacyl-CoA dehydrogenase (3-oxohexadecanoyl-CoA), EC 1.1.1.35
   3-oxopalmitoyl-CoA(4-) + proton + Nicotinamide adenine dinucleotide - reduced <=> (S)-3-Hydroxyhexadecanoyl-CoA + Nicotinamide adenine dinucleotide  (cytosol)
   Genes: (BCERE0006_RS23490 and (BCERE0006_RS23490 or WP_000486366.1)) or (BCERE0006_RS23490 or WP_000486366.1)

94. 3-hydroxyacyl-CoA dehydratase (3-hydroxyhexadecanoyl-CoA), EC 4.2.1.17
   (S)-3-Hydroxyhexadecanoyl-CoA <=> Water + trans-Hexadec-2-enoyl-CoA  (cytosol)
   Genes: BCERE0006_RS21535 or WP_000454173.1 or WP_000914190.1 or WP_001101451.1 or WP_000911294.1

95. 3-hydroxyadipyl-CoA dehydrogenase (NADH), EC 1.1.1.35
   (3S)-3-Hydroxyadipyl-CoA + Nicotinamide adenine dinucleotide => proton + Nicotinamide adenine dinucleotide - reduced + 3-Oxoadipyl-CoA  (cytosol)
   Genes: ((BCERE0006_RS23490 or WP_000486366.1) and BCERE0006_RS23490) or (WP_000486366.1 or BCERE0006_RS23490)

96. beta-ketoacyl-ACP synthase, EC 2.3.1.41
   Acetyl-ACP + proton + Malonyl-[acyl-carrier protein] => acyl carrier protein + Acetoacetyl-ACP + Carbon dioxide  (cytosol)
   Genes: BCERE0006_RS05315 and BCERE0006_RS05320

97. 3-oxoacyl-[acyl-carrier-protein] reductase (n-C4:0), EC 1.1.1.100
   Acetoacetyl-ACP + proton + Nicotinamide adenine dinucleotide phosphate - reduced <=> (3R)-3-Hydroxyacyl-[acyl-carrier protein] + Nicotinamide adenine dinucleotide phosphate  (cytosol)
   Genes: BCERE0006_RS11180 or BCERE0006_RS18040 or BCERE0006_RS18885 or BCERE0006_RS21895 or BCERE0006_RS00780 or BCERE0006_RS08970 or BCERE0006_RS16675

98. 3-hydroxyacyl-[acyl-carrier-protein] dehydratase (n-C4:0), EC 4.2.1.59
   (3R)-3-Hydroxyacyl-[acyl-carrier protein] => But-2-enoyl-[acyl-carrier protein] + Water  (cytosol)

99. enoyl-[acyl-carrier-protein] reductase (NADH) (n-C4:0), EC 1.3.1.9
   But-2-enoyl-[acyl-carrier protein] + proton + Nicotinamide adenine dinucleotide - reduced => Butyryl-ACP (n-C4:0ACP) + Nicotinamide adenine dinucleotide  (cytosol)
   Genes: BCERE0006_RS06550

100. 3-oxoacyl-[acyl-carrier-protein] synthase (n-C6:0), EC 2.3.1.41
   Butyryl-ACP (n-C4:0ACP) + proton + Malonyl-[acyl-carrier protein] => 3-Oxohexanoyl-[acyl-carrier protein] + acyl carrier protein + Carbon dioxide  (cytosol)
   Genes: BCERE0006_RS05320 and BCERE0006_RS05315

101. 3-oxoacyl-[acyl-carrier-protein] reductase (n-C6:0), EC 1.1.1.100
   3-Oxohexanoyl-[acyl-carrier protein] + proton + Nicotinamide adenine dinucleotide phosphate - reduced <=> (R)-3-Hydroxyhexanoyl-[acyl-carrier protein] + Nicotinamide adenine dinucleotide phosphate  (cytosol)
   Genes: BCERE0006_RS08970 or BCERE0006_RS16675 or BCERE0006_RS11180 or BCERE0006_RS21895 or BCERE0006_RS00780 or BCERE0006_RS18885 or BCERE0006_RS18040

102. 3-hydroxyacyl-[acyl-carrier-protein] dehydratase (n-C6:0), EC 4.2.1.59
   (R)-3-Hydroxyhexanoyl-[acyl-carrier protein] => Water + trans-Hex-2-enoyl-[acyl-carrier protein]  (cytosol)

103. enoyl-[acyl-carrier-protein] reductase (NADH) (n-C6:0), EC 1.3.1.9
   proton + Nicotinamide adenine dinucleotide - reduced + trans-Hex-2-enoyl-[acyl-carrier protein] => Hexanoyl-ACP (n-C6:0ACP) + Nicotinamide adenine dinucleotide  (cytosol)
   Genes: BCERE0006_RS06550

104. 3-oxoacyl-[acyl-carrier-protein] synthase (n-C8:0), EC 2.3.1.41
   proton + Hexanoyl-ACP (n-C6:0ACP) + Malonyl-[acyl-carrier protein] => 3-Oxooctanoyl-[acyl-carrier protein] + acyl carrier protein + Carbon dioxide  (cytosol)
   Genes: BCERE0006_RS05315 and BCERE0006_RS05320

105. 3-oxoacyl-[acyl-carrier-protein] reductase (n-C8:0), EC 1.1.1.100
   3-Oxooctanoyl-[acyl-carrier protein] + proton + Nicotinamide adenine dinucleotide phosphate - reduced <=> (R)-3-Hydroxyoctanoyl-[acyl-carrier protein] + Nicotinamide adenine dinucleotide phosphate  (cytosol)
   Genes: BCERE0006_RS11180 or BCERE0006_RS00780 or BCERE0006_RS21895 or BCERE0006_RS18885 or BCERE0006_RS18040 or BCERE0006_RS08970 or BCERE0006_RS16675

106. 3-hydroxyacyl-[acyl-carrier-protein] dehydratase (n-C8:0), EC 4.2.1.59
   (R)-3-Hydroxyoctanoyl-[acyl-carrier protein] => Water + trans-Oct-2-enoyl-[acyl-carrier protein]  (cytosol)

107. enoyl-[acyl-carrier-protein] reductase (NADH) (n-C8:0), EC 1.3.1.9
   proton + Nicotinamide adenine dinucleotide - reduced + trans-Oct-2-enoyl-[acyl-carrier protein] => Nicotinamide adenine dinucleotide + Octanoyl-ACP (n-C8:0ACP)  (cytosol)
   Genes: BCERE0006_RS06550

108. 3-oxoacyl-[acyl-carrier-protein] synthase (n-C10:0), EC 2.3.1.41
   proton + Malonyl-[acyl-carrier protein] + Octanoyl-ACP (n-C8:0ACP) => 3-Oxodecanoyl-[acyl-carrier protein] + acyl carrier protein + Carbon dioxide  (cytosol)
   Genes: BCERE0006_RS05315 and BCERE0006_RS05320

109. 3-oxoacyl-[acyl-carrier-protein] reductase (n-C10:0), EC 1.1.1.100
   3-Oxodecanoyl-[acyl-carrier protein] + proton + Nicotinamide adenine dinucleotide phosphate - reduced <=> (R)-3-Hydroxydecanoyl-[acyl-carrier protein] + Nicotinamide adenine dinucleotide phosphate  (cytosol)
   Genes: BCERE0006_RS08970 or BCERE0006_RS16675 or BCERE0006_RS11180 or BCERE0006_RS00780 or BCERE0006_RS21895 or BCERE0006_RS18885 or BCERE0006_RS18040

110. 3-hydroxyacyl-[acyl-carrier-protein] dehydratase (n-C10:0), EC 4.2.1.59
   (R)-3-Hydroxydecanoyl-[acyl-carrier protein] => Water + trans-Dec-2-enoyl-[acyl-carrier protein]  (cytosol)

111. enoyl-[acyl-carrier-protein] reductase (NADH) (n-C10:0), EC 1.3.1.9
   proton + Nicotinamide adenine dinucleotide - reduced + trans-Dec-2-enoyl-[acyl-carrier protein] => Decanoyl-ACP (n-C10:0ACP) + Nicotinamide adenine dinucleotide  (cytosol)
   Genes: BCERE0006_RS06550

112. 3-oxoacyl-[acyl-carrier-protein] synthase (n-C12:0), EC 2.3.1.41
   Decanoyl-ACP (n-C10:0ACP) + proton + Malonyl-[acyl-carrier protein] => 3-Oxododecanoyl-[acyl-carrier protein] + acyl carrier protein + Carbon dioxide  (cytosol)
   Genes: BCERE0006_RS05315 and BCERE0006_RS05320

113. 3-oxoacyl-[acyl-carrier-protein] reductase (n-C12:0), EC 1.1.1.100
   3-Oxododecanoyl-[acyl-carrier protein] + proton + Nicotinamide adenine dinucleotide phosphate - reduced <=> (R)-3-Hydroxydodecanoyl-[acyl-carrier protein] + Nicotinamide adenine dinucleotide phosphate  (cytosol)
   Genes: BCERE0006_RS16675 or BCERE0006_RS08970 or BCERE0006_RS21895 or BCERE0006_RS00780 or BCERE0006_RS18885 or BCERE0006_RS18040 or BCERE0006_RS11180

114. 3-hydroxyacyl-[acyl-carrier-protein] dehydratase (n-C12:0), EC 4.2.1.59
   (R)-3-Hydroxydodecanoyl-[acyl-carrier protein] => Water + trans-Dodec-2-enoyl-[acyl-carrier protein]  (cytosol)

115. enoyl-[acyl-carrier-protein] reductase (NADH) (n-C12:0), EC 1.3.1.9
   proton + Nicotinamide adenine dinucleotide - reduced + trans-Dodec-2-enoyl-[acyl-carrier protein] => Dodecanoyl-ACP (n-C12:0ACP) + Nicotinamide adenine dinucleotide  (cytosol)
   Genes: BCERE0006_RS06550

116. 3-oxoacyl-[acyl-carrier-protein] synthase (n-C14:0), EC 2.3.1.41
   Dodecanoyl-ACP (n-C12:0ACP) + proton + Malonyl-[acyl-carrier protein] => 3-Oxotetradecanoyl-[acyl-carrier protein] + acyl carrier protein + Carbon dioxide  (cytosol)
   Genes: BCERE0006_RS05320 and BCERE0006_RS05315

117. 3-oxoacyl-[acyl-carrier-protein] reductase (n-C14:0), EC 1.1.1.100
   3-Oxotetradecanoyl-[acyl-carrier protein] + proton + Nicotinamide adenine dinucleotide phosphate - reduced <=> (R)-3-Hydroxytetradecanoyl-[acyl-carrier protein] + Nicotinamide adenine dinucleotide phosphate  (cytosol)
   Genes: BCERE0006_RS16675 or BCERE0006_RS08970 or BCERE0006_RS18040 or BCERE0006_RS18885 or BCERE0006_RS00780 or BCERE0006_RS21895 or BCERE0006_RS11180

118. 3-hydroxyacyl-[acyl-carrier-protein] dehydratase (n-C14:0), EC 4.2.1.59
   (R)-3-Hydroxytetradecanoyl-[acyl-carrier protein] => Water + trans-Tetradec-2-enoyl-[acyl-carrier protein]  (cytosol)

119. enoyl-[acyl-carrier-protein] reductase (NADH) (n-C14:0), EC 1.3.1.9
   proton + Nicotinamide adenine dinucleotide - reduced + trans-Tetradec-2-enoyl-[acyl-carrier protein] => Myristoyl-ACP (n-C14:0ACP) + Nicotinamide adenine dinucleotide  (cytosol)
   Genes: BCERE0006_RS06550

120. 3-oxoacyl-[acyl-carrier-protein] synthase (n-C16:0), EC 2.3.1.41
   proton + Malonyl-[acyl-carrier protein] + Myristoyl-ACP (n-C14:0ACP) => 3-Oxohexadecanoyl-[acyl-carrier protein] + acyl carrier protein + Carbon dioxide  (cytosol)
   Genes: BCERE0006_RS05315 and BCERE0006_RS05320

121. 3-oxoacyl-[acyl-carrier-protein] reductase (n-C16:0), EC 1.1.1.100
   3-Oxohexadecanoyl-[acyl-carrier protein] + proton + Nicotinamide adenine dinucleotide phosphate - reduced <=> R-3-hydroxypalmitoyl-[acyl-carrier protein] + Nicotinamide adenine dinucleotide phosphate  (cytosol)
   Genes: BCERE0006_RS08970 or BCERE0006_RS16675 or BCERE0006_RS11180 or BCERE0006_RS21895 or BCERE0006_RS00780 or BCERE0006_RS18040 or BCERE0006_RS18885

122. 3-hydroxyacyl-[acyl-carrier-protein] dehydratase (n-C16:0), EC 4.2.1.59
   R-3-hydroxypalmitoyl-[acyl-carrier protein] => Water + trans-Hexadec-2-enoyl-[acyl-carrier protein]  (cytosol)

123. enoyl-[acyl-carrier-protein] reductase (NADH) (n-C16:0), EC 1.3.1.9
   proton + Nicotinamide adenine dinucleotide - reduced + trans-Hexadec-2-enoyl-[acyl-carrier protein] => Nicotinamide adenine dinucleotide + Palmitoyl-ACP (n-C16:0ACP)  (cytosol)
   Genes: BCERE0006_RS06550

124. 3-oxoacyl-[acyl-carrier-protein] synthase (n-C18:0), EC 2.3.1.41
   proton + Malonyl-[acyl-carrier protein] + Palmitoyl-ACP (n-C16:0ACP) => 3-Oxooctadecanoyl-[acyl-carrier protein] + acyl carrier protein + Carbon dioxide  (cytosol)
   Genes: BCERE0006_RS05315 and BCERE0006_RS05320

125. 3-oxoacyl-[acyl-carrier-protein] reductase (n-C18:0), EC 1.1.1.100
   3-Oxooctadecanoyl-[acyl-carrier protein] + proton + Nicotinamide adenine dinucleotide phosphate - reduced <=> (R)-3-Hydroxyoctadecanoyl-[acyl-carrier protein] + Nicotinamide adenine dinucleotide phosphate  (cytosol)
   Genes: BCERE0006_RS21895 or BCERE0006_RS00780 or BCERE0006_RS18885 or BCERE0006_RS18040 or BCERE0006_RS11180 or BCERE0006_RS16675 or BCERE0006_RS08970

126. 3-hydroxyacyl-[acyl-carrier-protein] dehydratase (n-C18:0), EC 4.2.1.59
   (R)-3-Hydroxyoctadecanoyl-[acyl-carrier protein] => Water + trans-octadec-2-enoyl-[acyl-carrier protein]  (cytosol)

127. enoyl-[acyl-carrier-protein] reductase (NADH) (n-C18:0), EC 1.3.1.9
   proton + Nicotinamide adenine dinucleotide - reduced + trans-octadec-2-enoyl-[acyl-carrier protein] => Nicotinamide adenine dinucleotide + Octadecanoyl-ACP (n-C18:0ACP)  (cytosol)
   Genes: BCERE0006_RS06550

Subsystem: Fatty acid synthesis